Fatty acid oxidation in Streptococcus dysgalactiae subsp dysgalactiae ATCC 27957
Subsystem of AGORA2 Streptococcus dysgalactiae subsp dysgalactiae ATCC 27957, a genome-scale metabolic model of Streptococcus dysgalactiae subsp dysgalactiae ATCC 27957, version 2.01. It holds 9 reactions and 7 genes.

1. acetyl-CoA C-acyltransferase (butanoyl-CoA) (r) (ACACT2r), EC 2.3.1.16
   Acetyl-CoA + Butanoyl-CoA <=> 3-Oxohexanoyl-CoA + CoA  (cytosol)
   Genes: (g.2862.peg.1436 or g.2862.peg.236) or (g.2862.peg.236 or g.2862.peg.1436)

2. acetyl-CoA C-acyltransferase (hexanoyl-CoA) (r) (ACACT3r), EC 2.3.1.16
   Acetyl-CoA + Hexanoyl-CoA (n-C6:0CoA) <=> 3-Oxooctanoyl-CoA + CoA  (cytosol)
   Genes: g.2862.peg.236 or g.2862.peg.1436

3. acetyl-CoA C-acyltransferase (octanoyl-CoA) (r) (ACACT4r), EC 2.3.1.16
   Acetyl-CoA + Octanoyl-CoA (n-C8:0CoA) <=> 3-Oxodecanoyl-CoA + CoA  (cytosol)
   Genes: g.2862.peg.236 or g.2862.peg.1436

4. acetyl-CoA C-acyltransferase (decanoyl-CoA) (r) (ACACT5r), EC 2.3.1.16
   Acetyl-CoA + Decanoyl-CoA (n-C10:0CoA) <=> 3-Oxododecanoyl-CoA + CoA  (cytosol)
   Genes: g.2862.peg.236 or g.2862.peg.1436

5. acetyl-CoA C-acyltransferase (dodecanoyl-CoA) (r) (ACACT6r), EC 2.3.1.16
   Acetyl-CoA + Dodecanoyl-CoA (n-C12:0CoA) <=> 3-Oxotetradecanoyl-CoA + CoA  (cytosol)
   Genes: g.2862.peg.1436 or g.2862.peg.236

6. acetyl-CoA C-acyltransferase (tetradecanoyl-CoA) (r) (ACACT7r), EC 2.3.1.16
   Acetyl-CoA + Tetradecanoyl-CoA (n-C14:0CoA) <=> 3-oxopalmitoyl-CoA(4-) + CoA  (cytosol)
   Genes: g.2862.peg.1436 or g.2862.peg.236

7. Acetyl Coenzyme A Carboxylase (ACCOAC), EC 6.4.1.2
   Acetyl-CoA + ATP + Bicarbonate => ADP + H+ + Malonyl-CoA + phosphate  (cytosol)
   Genes: g.2862.peg.2029 or g.2862.peg.248

8. Malonyl Coenzyme A-Acp Transacylase (MCOATA), EC 2.3.1.85
   acyl carrier protein + Malonyl-CoA <=> CoA + Malonyl-[acyl-carrier protein]  (cytosol)
   Genes: g.2862.peg.786

9. Acetyl Coenzyme A Acp Transacylase (ACOATA), EC 2.3.1.38
   acyl carrier protein + Acetyl-CoA <=> Acetyl-ACP + CoA  (cytosol)
   Genes: g.2862.peg.925 and g.2862.peg.52

Genes: g.2862.peg.1436, g.2862.peg.236, g.2862.peg.2029, g.2862.peg.248, g.2862.peg.925, g.2862.peg.52, g.2862.peg.786